One subsystem of MAGs_co_8030 (ParkinsonLab/ChickenGIT_modeling), a genome-scale metabolic model of an organism or community that the file does not name: 3 reactions and 1 gene.

reaction | equation | compartment | EC | gene rule | PMID
L-Tryptophan:2-oxoglutarate aminotransferase | 2-Oxoglutarate + L-Tryptophan <-> L-Glutamate + Indolepyruvate | cytosol | 2.6.1.1, 2.6.1.57, 2.6.1.27 | MAGs_co_8030_fna6_38294_37197 | -
L-Phenylalanine:2-oxoglutarate aminotransferase | 2-Oxoglutarate + L-Phenylalanine <-> L-Glutamate + Phenylpyruvate | cytosol | 2.6.1.1, 2.6.1.57, 2.6.1.27 | MAGs_co_8030_fna6_38294_37197 | -
5-Hydroxy-L-tryptophan:2-oxoglutarate aminotransferase | 2-Oxoglutarate + 5-Hydroxy-L-tryptophan <-> L-Glutamate + 5-Hydroxyindolepyruvate | cytosol | 2.6.1.1, 2.6.1.57, 2.6.1.27 | MAGs_co_8030_fna6_38294_37197 | -

Subsystem: L-phenylalanine degradation VI (Stickland reaction)